Glutathione metabolism in Lactobacillus crispatus
Subsystem of Lactobacillus crispatus JV-V01 (Tjmoutinho/Lactobacillus), a genome-scale metabolic model of Lactobacillus crispatus. It holds 3 reactions and 3 genes.
The model file names no subsystems; reactions are grouped by the subsystem or pathway that their identifiers have in BiGG, VMH, KEGG or MetaCyc, so a group may be only a fragment of its pathway.

- H2O + Cys-Gly <=> Glycine + L-Cysteine in the cytosol. L-cysteinylglycine dipeptidase (EC 3.4.11.1, 3.4.11.2, 3.4.11.23), encoded by 491076_._4_._peg_._442 or 491076_._4_._peg_._933.
- L-Glutamate + Cys-Gly => H2O + GSH in the cytosol. glutathione gamma-glutamylaminopeptidase (EC 2.3.2.2, 3.4.19.13), no gene assigned.
- 2 GSH + H2S2O3 <=> H+ + Sulfite + Oxidized glutathione + H2S in the cytosol. Thiosulfate:thiol sulfurtransferase (EC 2.8.1.3), encoded by 491076_._4_._peg_._633.